Cardiolipin Biosynthesis CL(12:0(3-OH)/16:0/12:0(3-OH)/16:0) (SMP0672684)

Organism: Escherichia coli K-12
Category: Metabolite Pathway / Metabolic

Description:
Phospholipids are membrane components in E. coli. The major phospholipids of E. coli are phosphatidylethanolamine, phosphatidylglycerol, and cardiolipin. All phospholipids contain sn-glycerol-3-phosphate esterified with fatty acids at the sn-1 and sn-2 positions. The reaction starts from a glycerone phosphate (dihydroxyacetone phosphate) produced in glycolysis. The glycerone phosphate is transformed into an sn-glycerol 3-phosphate (glycerol 3 phosphate) by NADPH-driven glycerol-3-phosphate dehydrogenase. sn-Glycerol 3-phosphate is transformed to a 1-acyl-sn-glycerol 3-phosphate (lysophosphatidic acid). This can be achieved by an sn-glycerol-3-phosphate acyltransferase that interacts either with a long-chain acyl-CoA or with an acyl-[acp]. The 1-acyl-sn-glycerol 3-phosphate is transformed into a 1,2-diacyl-sn-glycerol 3-phosphate (phosphatidic acid) through a 1-acylglycerol-3-phosphate O-acyltransferase. This compound is then converted into a CPD-diacylglycerol through a CTP phosphatidate cytididyltransferase. CPD-diacylglycerol can be transformed either into an L-1-phosphatidylserine or an L-1-phosphatidylglycerol-phosphate through a phosphatidylserine synthase or a phosphatidylglycerophosphate synthase, respectively. The L-1-phosphatidylserine transforms into L-1-phosphatidylethanolamine through a phosphatidylserine decarboxylase. On the other hand, L-1-phosphatidylglycerol-phosphate gets transformed into an L-1-phosphatidyl-glycerol through a phosphatidylglycerophosphatase. These 2 products combine to produce a cardiolipin and an ethanolamine. The L-1 phosphatidyl-glycerol can also interact with cardiolipin synthase resulting in a glycerol and a cardiolipin.

References:
PMID 8041620, PMID 9278503, PMID 16738553, PMID 10074094, PMID 6251087, PMID 6997313, PMID 1557036, PMID 2995358, PMID 2002065, PMID 9205837, PMID 3042771, PMID 7610040, PMID 3003065, PMID 8195097, PMID 9097040, PMID 2846511, PMID 8940025